A KEGG organism pathway
Organism: Mesorhizobium sp. AR10 (Prokaryotes > Bacteria > Alphaproteobacteria > Mesorhizobium)
Projected from a reference pathway through KEGG orthologs, so not all of it need apply to this organism.
Only part of this genome's gene assignments is listed here.

[Reactions]
* L-Tyrosine <=> 3-(4-Hydroxyphenyl)pyruvate. L-Tyrosine + 2-Oxoglutarate <=> 3-(4-Hydroxyphenyl)pyruvate + L-Glutamate (R00734, EC 2.6.1.1). Catalysed by aspartate aminotransferase: LHFGNBLO_006297; aspartate aminotransferase: LHFGNBLO_003930.
* Prephenate => 3-(4-Hydroxyphenyl)pyruvate. Prephenate + NAD+ <=> 3-(4-Hydroxyphenyl)pyruvate + CO2 + NADH + H+ (R01728, EC 1.3.1.12). Catalysed by cyclohexadieny/prephenate dehydrogenase: LHFGNBLO_001730.

This pathway is Novobiocin biosynthesis - Mesorhizobium sp. AR10.
KEGG pathway mesu00401
Class: Metabolism > Biosynthesis of other secondary metabolites
